Path2Models BMID000000142235: genome-scale metabolic model of Escherichia coli (strain B / BL21-DE3)
Generated automatically from KEGG and MetaCyc with the SuBliMinaL Toolbox for the Path2Models project (PMID 24180668). The file also holds 2111 placeholder transport steps without genes, one for each metabolite, which are not listed.

The model has 2239 reactions, 4162 metabolites and 2038 genes. Metabolites by compartment: intracellular 2065, extracellular 2064, biomass 33.
The model assigns no subsystems; reactions are grouped by the KEGG pathway of their KEGG reaction, so a group may be only a fragment of its pathway. Arrows are two-way because the pipeline did not curate directions.

Subsystems (reactions, genes):
- Reactions with no subsystem: 872, 689
- Purine metabolism: 111, 147
- Pyrimidine metabolism: 93, 103
- Arginine and proline metabolism: 56, 79
- Glycolysis / Gluconeogenesis: 49, 94
- Pyruvate metabolism: 45, 108
- Amino sugar and nucleotide sugar metabolism: 45, 67
- Fatty acid biosynthesis: 44, 13
- Glyoxylate and dicarboxylate metabolism: 39, 80
- Glycine, serine and threonine metabolism: 36, 66
- Cysteine and methionine metabolism: 36, 42
- Porphyrin and chlorophyll metabolism: 36, 41
- Fatty acid degradation: 35, 16
- Starch and sucrose metabolism: 34, 46
- Phenylalanine, tyrosine and tryptophan biosynthesis: 33, 41
- Pentose phosphate pathway: 32, 62
- Fructose and mannose metabolism: 32, 58
- Galactose metabolism: 32, 50
- Alanine, aspartate and glutamate metabolism: 32, 64
- Methane metabolism: 31, 79
- Glycerophospholipid metabolism: 30, 46
- Carbon fixation pathways in prokaryotes: 29, 77
- Ubiquinone and other terpenoid-quinone biosynthesis: 29, 34
- Folate biosynthesis: 29, 30
- Pentose and glucuronate interconversions: 28, 45
- One carbon pool by folate: 26, 24
- Phenylalanine metabolism: 26, 35
- Citrate cycle (TCA cycle): 25, 52
- Fatty acid elongation: 25, 10
- Pantothenate and CoA biosynthesis: 24, 46
- Valine, leucine and isoleucine biosynthesis: 24, 32
- Nicotinate and nicotinamide metabolism: 24, 32
- Butanoate metabolism: 23, 53
- Aminoacyl-tRNA biosynthesis: 23, 51
- Propanoate metabolism: 22, 38
- Glutathione metabolism: 22, 29
- Nitrogen metabolism: 22, 51
- Carbon fixation in photosynthetic organisms: 20, 58
- Lipopolysaccharide biosynthesis: 20, 29
- Valine, leucine and isoleucine degradation: 19, 18
- Biotin metabolism: 19, 19
- Tyrosine metabolism: 18, 23
- Vitamin B6 metabolism: 18, 17
- Sulfur metabolism: 17, 27
- Terpenoid backbone biosynthesis: 16, 25
- Lysine biosynthesis: 16, 26
- Ascorbate and aldarate metabolism: 14, 31
- Peptidoglycan biosynthesis: 14, 26
- Selenocompound metabolism: 13, 24
- Thiamine metabolism: 13, 17
- Riboflavin metabolism: 13, 18
- Glycerolipid metabolism: 12, 19
- beta-Alanine metabolism: 11, 16
- Cyanoamino acid metabolism: 11, 17
- Biosynthesis of unsaturated fatty acids: 10, 11
- Histidine metabolism: 10, 16
- Benzoate degradation: 9, 19
- Lysine degradation: 8, 9
- Dioxin degradation: 8, 14
- Chlorocyclohexane and chlorobenzene degradation: 8, 4
- Taurine and hypotaurine metabolism: 8, 15
- alpha-Linolenic acid metabolism: 8, 4
- Tryptophan metabolism: 7, 9
- D-Glutamine and D-glutamate metabolism: 7, 20
- Xylene degradation: 7, 13
- Streptomycin biosynthesis: 7, 14
- Steroid degradation: 7, 1
- Aminobenzoate degradation: 6, 10
- Phosphonate and phosphinate metabolism: 6, 9
- Lipoic acid metabolism: 6, 4
- Inositol phosphate metabolism: 5, 6
- C5-Branched dibasic acid metabolism: 5, 16
- Phenylpropanoid biosynthesis: 5, 2
- Geraniol degradation: 4, 3
- Polyketide sugar unit biosynthesis: 4, 11
- Ether lipid metabolism: 4, 1
- Arachidonic acid metabolism: 4, 4
- Sphingolipid metabolism: 4, 3
- Toluene degradation: 4, 5
- Chloroalkane and chloroalkene degradation: 4, 6
- Nitrotoluene degradation: 4, 7
- Biosynthesis of siderophore group nonribosomal peptides: 3, 8
- Glucosinolate biosynthesis: 3, 4
- Tropane, piperidine and pyridine alkaloid biosynthesis: 3, 6
- Butirosin and neomycin biosynthesis: 3, 5
- Novobiocin biosynthesis: 2, 4
- Isoquinoline alkaloid biosynthesis: 2, 3
- Fluorobenzoate degradation: 2, 2
- D-Alanine metabolism: 2, 8
- Naphthalene degradation: 2, 4
- Ethylbenzene degradation: 2, 3
- Limonene and pinene degradation: 2, 2
- Caprolactam degradation: 2, 2
- Retinol metabolism: 2, 2
- Synthesis and degradation of ketone bodies: 1, 2
- Styrene degradation: 1, 2
- Benzoxazinoid biosynthesis: 1, 2
- Biosynthesis of vancomycin group antibiotics: 1, 4
- Tetracycline biosynthesis: 1, 4
- Aflatoxin biosynthesis: 1, 4
- Biosynthesis of type II polyketide products: 1, 2
- Linoleic acid metabolism: 1, 1
- Zeatin biosynthesis: 1, 1
- Glycosaminoglycan degradation: 1, 1
- Penicillin and cephalosporin biosynthesis: 1, 1
- Biosynthesis of ansamycins: 1, 4
- D-Arginine and D-ornithine metabolism: 1, 0
- Polycyclic aromatic hydrocarbon degradation: 1, 1
- Primary bile acid biosynthesis: 1, 0

Biomass reaction BIOMASS_REACTION: glycine + L-tyrosine zwitterion + L-aspartate(1-) + L-lysinium(1+) + L-threonine zwitterion + L-isoleucine zwitterion + L-leucine zwitterion + L-valine zwitterion + L-argininium(1+) + L-asparagine zwitterion + glutamate(1-) + L-glutamine zwitterion + L-proline + L-histidine zwitterion + L-alanine zwitterion + L-serine + L-cysteine zwitterion + L-methionine zwitterion + L-phenylalanine + L-tryptophan zwitterion + AMP + GMP(3-) + CMP + UMP(2-) + dAMP + dGMP(2-) + dCMP(2-) + dTMP + glycogen + ATP => ADP + phosphate + biomass